Sphingolipid metabolism in Lacticaseibacillus casei
Subsystem of Lactobacillus casei strain DPC6800 (Tjmoutinho/Lactobacillus), a genome-scale metabolic model of Lacticaseibacillus casei. It holds 4 reactions and 6 genes.
The model file names no subsystems; reactions are grouped by the subsystem or pathway that their identifiers have in BiGG, VMH, KEGG or MetaCyc, so a group may be only a fragment of its pathway.

- H2O + LacCer <-> Galactose + Glucocerebroside in the cytosol. beta-D-Galactosyl-1,4-beta-D-glucosylceramide galactohydrolase (EC 3.2.1.23), encoded by 1582__SBML_DOT/SBML_DOT__peg_._25.
- H2O + LacCer <-> beta D-Galactose + Glucocerebroside in the cytosol. beta-D-Galactosyl-1,4-beta-D-glucosylceramide galactohydrolase (EC 3.2.1.23), encoded by 1582__SBML_DOT/SBML_DOT__peg_._25.
- H2O + Sphingomyelin <-> H+ + Ceramide + Phosphocholine in the cytosol. Sphingomyelin cholinephosphohydrolase (EC 3.1.4.12), encoded by 1582__SBML_DOT/SBML_DOT__peg_._2419.
- Neu5Ac + Cerebroside <-> H2O + GM4 in the cytosol. Acylneuraminyl hydrolase (EC 3.2.1.18), encoded by 1582__SBML_DOT/SBML_DOT__peg_._1967 or 1582__SBML_DOT/SBML_DOT__peg_._3139 or 1582__SBML_DOT/SBML_DOT__peg_._3140 or 1582__SBML_DOT/SBML_DOT__peg_._3141.

Genes: 1582__SBML_DOT/SBML_DOT__peg_._25, 1582__SBML_DOT/SBML_DOT__peg_._2419, 1582__SBML_DOT/SBML_DOT__peg_._1967, 1582__SBML_DOT/SBML_DOT__peg_._3139, 1582__SBML_DOT/SBML_DOT__peg_._3140, 1582__SBML_DOT/SBML_DOT__peg_._3141